modelPP_hLF (edkerk/pcSecYeastSpecies): Reactions with no subsystem (part 69 of 115)
Organism: Komagataella phaffii GS115
18092 reactions and 849 genes.

14078. PAS_chr3_1093_ERNG_NG_OSTC_complex ER N-glycosylation
   2 (Glc)3(GlcNAc)2(Man)9(PP-Dol)1 + PAS_chr3_1093 -> 2 Dolichyl phosphate + PAS_chr3_1093_G3M9  (endoplasmic reticulum)

14079. PAS_chr3_1093_ERNG_FLI_NG_Cwh41p_complex ER Glycan trimming I
   2 H2O + PAS_chr3_1093_G3M9 -> 2 D-Glucose + PAS_chr3_1093_G2M9  (endoplasmic reticulum)

14080. PAS_chr3_1093_ERNG_FLII_NG_Rot2p_complex ER Glycan trimming II
   2 H2O + PAS_chr3_1093_G2M9 -> 2 D-Glucose + PAS_chr3_1093_G1M9  (endoplasmic reticulum)

14081. PAS_chr3_1093_ERNG_FLIII_NG_Rot2p_complex ER Glycan trimming III
   2 H2O + PAS_chr3_1093_G1M9 -> 2 D-Glucose + PAS_chr3_1093_M9  (endoplasmic reticulum)

14082. PAS_chr3_1093_ERNG_FLIV_NG_Mns1p_complex ER demanosylation I
   2 H2O + PAS_chr3_1093_M9 -> 2 D-Mannose + PAS_chr3_1093_M8  (endoplasmic reticulum)

14083. PAS_chr3_1093_M8_COPII_TransM_ERGL1B_sec_Sec12p_Sar1p_Sec23p_Sec24p_Bet1p_Bos1p_complex Pre budding complex forming for soluble proteins
   H2O + GTP + PAS_chr3_1093_M8 -> Phosphate + H+ + GDP + PAS_chr3_1093_M8_COP_coated  (endoplasmic reticulum)

14084. PAS_chr3_1093_M8_COPII_TransM_ERGL1B_sec_Sec12p_Sar1p_Shl23p_Lst1p_Bet1p_Bos1p_complex Pre budding complex forming for soluble proteins
   H2O + GTP + PAS_chr3_1093_M8 -> Phosphate + H+ + GDP + PAS_chr3_1093_M8_COP_coated  (endoplasmic reticulum)

14085. PAS chr3 1093 M9 ERAD misfold sec Kar2p complex
   20 ATP + 20 H2O + PAS_chr3_1093_M9 -> 20 ADP + 20 Phosphate + 20 H+ + PAS_chr3_1093_M9_misf  (endoplasmic reticulum)

14086. PAS chr3 1093 M9 ERAD2B
   PAS_chr3_1093_M9_misf -> PAS_chr3_1093_M9_misf_G1  (endoplasmic reticulum)

14087. PAS_chr3_1093_M9_ER demanosylation_s_ERAD3A_sec_Mns1p_complex
   2 H2O + PAS_chr3_1093_M9_misf_G1 -> 2 D-Mannose + PAS_chr3_1093_M9_misf_G2  (endoplasmic reticulum)

14088. PAS_chr3_1093_M9_ERNG_FL_NG_Htm1p_Pdi1P complex ER demanosylation
   2 H2O + PAS_chr3_1093_M9_misf_G2 -> 2 D-Mannose + PAS_chr3_1093_M9_misf_G3  (endoplasmic reticulum)

14089. PAS chr3 1093 M9 GPImisfoldII
   PAS_chr3_1093_M9_misf_G3 -> PAS_chr3_1093_M9_misf_G4  (endoplasmic reticulum)

14090. PAS chr3 1093 M9 sec Ubc6p Ubc7p Hrd1p Hrd3p Der1p complex
   PAS_chr3_1093_M9_misf_G4 -> PAS_chr3_1093_M9_misf_G5  (endoplasmic reticulum)

14091. PAS chr3 1093 M9 ERADM2 sec Ubc6p Ubc7p Doa10p complex
   PAS_chr3_1093_M9_misf_G4 -> PAS_chr3_1093_M9_misf_G5  (endoplasmic reticulum)

14092. PAS chr3 1093 M9 cycle accumulation
   PAS_chr3_1093_M9_misf -> PAS_chr3_1093_M9_misf2  (endoplasmic reticulum)

14093. PAS chr3 1093 M9 cycle accumulation sec acc kar2p complex
   200 ATP + 200 H2O + PAS_chr3_1093_M9_misf2 -> 200 ADP + 200 Phosphate + 200 H+ + PAS_chr3_1093_M9_misfolding_acc  (endoplasmic reticulum)

14094. PAS_chr3_1099_Post_translation_PSTA_sec_RAC_complex
   PAS_chr3_1099_peptide -> PAS_chr3_1099_translocate_1  (cytoplasm)

14095. PAS_chr3_1099_Post_translation_PSTA_sec_Ssa1_Ydj1_Snl1_complex
   H2O + ATP + PAS_chr3_1099_translocate_1 -> H+ + Phosphate + ADP + PAS_chr3_1099_translocate_2  (cytoplasm)

14096. PAS_chr3_1099_Post_translation_PSTA_sec_SEC61SEC63C_complex
   PAS_chr3_1099_translocate_2 -> PAS_chr3_1099_translocate_3  (cytoplasm)

14097. PAS_chr3_1099_ERNG_NG_OSTC_complex ER N-glycosylation
   (Glc)3(GlcNAc)2(Man)9(PP-Dol)1 + PAS_chr3_1099 -> Dolichyl phosphate + PAS_chr3_1099_G3M9  (endoplasmic reticulum)

14098. PAS_chr3_1099_ERNG_FLI_NG_Cwh41p_complex ER Glycan trimming I
   H2O + PAS_chr3_1099_G3M9 -> D-Glucose + PAS_chr3_1099_G2M9  (endoplasmic reticulum)

14099. PAS_chr3_1099_ERNG_FLII_NG_Rot2p_complex ER Glycan trimming II
   H2O + PAS_chr3_1099_G2M9 -> D-Glucose + PAS_chr3_1099_G1M9  (endoplasmic reticulum)

14100. PAS_chr3_1099_ERNG_FLIII_NG_Rot2p_complex ER Glycan trimming III
   H2O + PAS_chr3_1099_G1M9 -> D-Glucose + PAS_chr3_1099_M9  (endoplasmic reticulum)

14101. PAS_chr3_1099_ERNG_FLIV_NG_Mns1p_complex ER demanosylation I
   H2O + PAS_chr3_1099_M9 -> D-Mannose + PAS_chr3_1099_M8  (endoplasmic reticulum)

14102. PAS_chr3_1099_M8_COPII_TransM_ERGL1B_sec_Sec12p_Sar1p_Sec23p_Sec24p_Bet1p_Bos1p_complex Pre budding complex forming for soluble proteins
   H2O + GTP + PAS_chr3_1099_M8 -> Phosphate + H+ + GDP + PAS_chr3_1099_M8_COP_coated  (endoplasmic reticulum)

14103. PAS_chr3_1099_M8_COPII_TransM_ERGL1B_sec_Sec12p_Sar1p_Shl23p_Lst1p_Bet1p_Bos1p_complex Pre budding complex forming for soluble proteins
   H2O + GTP + PAS_chr3_1099_M8 -> Phosphate + H+ + GDP + PAS_chr3_1099_M8_COP_coated  (endoplasmic reticulum)

14104. PAS chr3 1099 M9 ERAD misfold sec Kar2p complex
   14 ATP + 14 H2O + PAS_chr3_1099_M9 -> 14 ADP + 14 Phosphate + 14 H+ + PAS_chr3_1099_M9_misf  (endoplasmic reticulum)

14105. PAS chr3 1099 M9 ERAD2B
   PAS_chr3_1099_M9_misf -> PAS_chr3_1099_M9_misf_G1  (endoplasmic reticulum)

14106. PAS_chr3_1099_M9_ER demanosylation_s_ERAD3A_sec_Mns1p_complex
   H2O + PAS_chr3_1099_M9_misf_G1 -> D-Mannose + PAS_chr3_1099_M9_misf_G2  (endoplasmic reticulum)

14107. PAS_chr3_1099_M9_ERNG_FL_NG_Htm1p_Pdi1P complex ER demanosylation
   H2O + PAS_chr3_1099_M9_misf_G2 -> D-Mannose + PAS_chr3_1099_M9_misf_G3  (endoplasmic reticulum)

14108. PAS chr3 1099 M9 GPImisfoldII
   PAS_chr3_1099_M9_misf_G3 -> PAS_chr3_1099_M9_misf_G4  (endoplasmic reticulum)

14109. PAS_chr3_1099_M9_Survaliancecplx formation of misfoled protein_Yos9p_Hrd3p_Hrd1p_Usa1p_Der1p
   PAS_chr3_1099_M9_misf_G4 -> PAS_chr3_1099_M9_misf_G5  (endoplasmic reticulum)

14110. PAS chr3 1099 M9 cycle accumulation
   PAS_chr3_1099_M9_misf -> PAS_chr3_1099_M9_misf2  (endoplasmic reticulum)

14111. PAS chr3 1099 M9 cycle accumulation sec acc kar2p complex
   140 ATP + 140 H2O + PAS_chr3_1099_M9_misf2 -> 140 ADP + 140 Phosphate + 140 H+ + PAS_chr3_1099_M9_misfolding_acc  (endoplasmic reticulum)

14112. PAS_chr3_1115 folding into c
   PAS_chr3_1115_peptide -> PAS_chr3_1115_folding  (cytoplasm)

14113. PAS_chr3_1115 Misfolding
   PAS_chr3_1115_folding -> PAS_chr3_1115_misfolding  (cytoplasm)

14114. PAS_chr3_1115 Misfolding
   PAS_chr3_1115_misfolding -> PAS_chr3_1115_subunit  (cytoplasm)

14115. r_PAS_chr3_1115_subunit_degradation
   564 H2O + 564 ATP + PAS_chr3_1115_subunit -> 564 H+ + 564 Phosphate + 23 L-Glutamine + 36 L-Glutamate + 564 ADP + 15 L-Methionine + 27 L-Serine + 18 L-Alanine + 27 L-Aspartate + 25 Glycine + 19 L-Asparagine + 17 L-Arginine + 2 L-Tryptophan + 26 L-Phenylalanine + 32 L-Lysine + 13 L-Tyrosine + 15 L-Threonine + 8 L-Cysteine + 40 L-Leucine + 13 L-Histidine + 30 L-Valine + 22 L-Proline + 27 L-Isoleucine  (cytoplasm)

14116. PAS_chr3_1126 folding into c
   PAS_chr3_1126_peptide -> PAS_chr3_1126_folding  (cytoplasm)

14117. PAS_chr3_1126 Misfolding
   PAS_chr3_1126_folding -> PAS_chr3_1126_misfolding  (cytoplasm)

14118. PAS_chr3_1126 Misfolding
   PAS_chr3_1126_misfolding -> PAS_chr3_1126_subunit  (cytoplasm)

14119. r_PAS_chr3_1126_subunit_degradation
   323 H2O + 323 ATP + PAS_chr3_1126_subunit -> 323 H+ + 323 Phosphate + 5 L-Glutamine + 17 L-Glutamate + 323 ADP + 5 L-Methionine + 24 L-Serine + 13 L-Alanine + 14 L-Aspartate + 11 Glycine + 15 L-Asparagine + 12 L-Arginine + 3 L-Tryptophan + 10 L-Phenylalanine + 18 L-Lysine + 7 L-Tyrosine + 10 L-Threonine + 3 L-Cysteine + 26 L-Leucine + 8 L-Histidine + 21 L-Valine + 12 L-Proline + 16 L-Isoleucine  (cytoplasm)

14120. PAS_chr3_1127_Post_translation_PSTA_sec_RAC_complex
   PAS_chr3_1127_peptide -> PAS_chr3_1127_translocate_1  (cytoplasm)

14121. PAS_chr3_1127_Post_translation_PSTA_sec_Ssa1_Ydj1_Snl1_complex
   H2O + ATP + PAS_chr3_1127_translocate_1 -> H+ + Phosphate + ADP + PAS_chr3_1127_translocate_2  (cytoplasm)

14122. PAS_chr3_1127_Post_translation_PSTA_sec_SEC61SEC63C_complex
   PAS_chr3_1127_translocate_2 -> PAS_chr3_1127_translocate_3  (cytoplasm)

14123. PAS_chr3_1127_ERNG_NG_OSTC_complex ER N-glycosylation
   (Glc)3(GlcNAc)2(Man)9(PP-Dol)1 + PAS_chr3_1127 -> Dolichyl phosphate + PAS_chr3_1127_G3M9  (endoplasmic reticulum)

14124. PAS_chr3_1127_ERNG_FLI_NG_Cwh41p_complex ER Glycan trimming I
   H2O + PAS_chr3_1127_G3M9 -> D-Glucose + PAS_chr3_1127_G2M9  (endoplasmic reticulum)

14125. PAS_chr3_1127_ERNG_FLII_NG_Rot2p_complex ER Glycan trimming II
   H2O + PAS_chr3_1127_G2M9 -> D-Glucose + PAS_chr3_1127_G1M9  (endoplasmic reticulum)

14126. PAS_chr3_1127_ERNG_FLIII_NG_Rot2p_complex ER Glycan trimming III
   H2O + PAS_chr3_1127_G1M9 -> D-Glucose + PAS_chr3_1127_M9  (endoplasmic reticulum)

14127. PAS_chr3_1127_ERNG_FLIV_NG_Mns1p_complex ER demanosylation I
   H2O + PAS_chr3_1127_M9 -> D-Mannose + PAS_chr3_1127_M8  (endoplasmic reticulum)

14128. PAS_chr3_1127_M8_s_COPII_normal_ERGL1A_sec_Sec12p_Sar1p_Sec23p_Sec24p_Erv29p_Bet1p_Bos1p_complex Pre budding complex forming for soluble proteins
   H2O + GTP + PAS_chr3_1127_M8 -> Phosphate + H+ + GDP + PAS_chr3_1127_M8_COP_coated  (endoplasmic reticulum)

14129. PAS_chr3_1127_M8_s_COPII_normal_ERGL1A_sec_Sec12p_Sar1p_Shl23p_Lst1p_Erv29p_Bet1p_Bos1p_complex Pre budding complex forming for soluble proteins
   H2O + GTP + PAS_chr3_1127_M8 -> Phosphate + H+ + GDP + PAS_chr3_1127_M8_COP_coated  (endoplasmic reticulum)

14130. PAS chr3 1127 M9 ERAD misfold sec Kar2p complex
   25 ATP + 25 H2O + PAS_chr3_1127_M9 -> 25 ADP + 25 Phosphate + 25 H+ + PAS_chr3_1127_M9_misf  (endoplasmic reticulum)

14131. PAS chr3 1127 M9 ERAD2B
   PAS_chr3_1127_M9_misf -> PAS_chr3_1127_M9_misf_G1  (endoplasmic reticulum)

14132. PAS_chr3_1127_M9_ER demanosylation_s_ERAD3A_sec_Mns1p_complex
   H2O + PAS_chr3_1127_M9_misf_G1 -> D-Mannose + PAS_chr3_1127_M9_misf_G2  (endoplasmic reticulum)

14133. PAS_chr3_1127_M9_ERNG_FL_NG_Htm1p_Pdi1P complex ER demanosylation
   H2O + PAS_chr3_1127_M9_misf_G2 -> D-Mannose + PAS_chr3_1127_M9_misf_G3  (endoplasmic reticulum)

14134. PAS chr3 1127 M9 GPImisfoldII
   PAS_chr3_1127_M9_misf_G3 -> PAS_chr3_1127_M9_misf_G4  (endoplasmic reticulum)

14135. PAS_chr3_1127_M9_Survaliancecplx formation of misfoled protein_Yos9p_Hrd3p_Hrd1p_Usa1p_Der1p
   PAS_chr3_1127_M9_misf_G4 -> PAS_chr3_1127_M9_misf_G5  (endoplasmic reticulum)

14136. PAS chr3 1127 M9 cycle accumulation
   PAS_chr3_1127_M9_misf -> PAS_chr3_1127_M9_misf2  (endoplasmic reticulum)

14137. PAS chr3 1127 M9 cycle accumulation sec acc kar2p complex
   250 ATP + 250 H2O + PAS_chr3_1127_M9_misf2 -> 250 ADP + 250 Phosphate + 250 H+ + PAS_chr3_1127_M9_misfolding_acc  (endoplasmic reticulum)

14138. PAS_chr3_1138 folding into c
   PAS_chr3_1138_peptide -> PAS_chr3_1138_folding  (cytoplasm)

14139. PAS_chr3_1138 Misfolding
   PAS_chr3_1138_folding -> PAS_chr3_1138_misfolding  (cytoplasm)

14140. PAS_chr3_1138 Misfolding
   PAS_chr3_1138_misfolding -> PAS_chr3_1138_subunit  (cytoplasm)

14141. r_PAS_chr3_1138_subunit_degradation
   237 H2O + 237 ATP + PAS_chr3_1138_subunit -> 237 H+ + 237 Phosphate + 7 L-Glutamine + 13 L-Glutamate + 237 ADP + 5 L-Methionine + 11 L-Serine + 17 L-Alanine + 8 L-Aspartate + 17 Glycine + 3 L-Asparagine + 4 L-Arginine + 16 L-Phenylalanine + 13 L-Lysine + 3 L-Tyrosine + 9 L-Threonine + L-Cysteine + 19 L-Leucine + 2 L-Histidine + 13 L-Valine + 10 L-Proline + 13 L-Isoleucine  (cytoplasm)

14142. PAS_chr3_1142 signal peptide recognition
   PAS_chr3_1142_peptide -> PAS_chr3_1142_translocate_1  (cytoplasm)

14143. PAS_chr3_1142 signal peptide recognition
   PAS_chr3_1142_translocate_1 -> PAS_chr3_1142_translocate_2  (cytoplasm)

14144. Biding of PAS_chr3_1142-SRPC-SRC to the translocator SEC61C SRCPC and SRC dissociation
   2 H2O + 2 GTP + PAS_chr3_1142_translocate_2 -> H+ + 2 Phosphate + 2 GDP + PAS_chr3_1142_translocate_3  (cytoplasm)

14145. Biding of PAS_chr3_1142-SRPC-SRC to the translocator SEC61C alternative SRCPC and SRC dissociation
   2 H2O + 2 GTP + PAS_chr3_1142_translocate_2 -> H+ + 2 Phosphate + 2 GDP + PAS_chr3_1142_translocate_3  (cytoplasm)

14146. PAS_chr3_1162_Post_translation_PSTA_sec_RAC_complex
   PAS_chr3_1162_peptide -> PAS_chr3_1162_translocate_1  (cytoplasm)

14147. PAS_chr3_1162_Post_translation_PSTA_sec_Ssa1_Ydj1_Snl1_complex
   H2O + ATP + PAS_chr3_1162_translocate_1 -> H+ + Phosphate + ADP + PAS_chr3_1162_translocate_2  (cytoplasm)

14148. PAS_chr3_1162_Post_translation_PSTA_sec_SEC61SEC63C_complex
   PAS_chr3_1162_translocate_2 -> PAS_chr3_1162_translocate_3  (cytoplasm)

14149. PAS_chr3_1192 folding into c
   PAS_chr3_1192_peptide -> PAS_chr3_1192_folding  (cytoplasm)

14150. PAS_chr3_1192 Misfolding
   PAS_chr3_1192_folding -> PAS_chr3_1192_misfolding  (cytoplasm)

14151. PAS_chr3_1192 Misfolding
   PAS_chr3_1192_misfolding -> PAS_chr3_1192_subunit  (cytoplasm)

14152. r_PAS_chr3_1192_subunit_degradation
   634 H2O + 634 ATP + PAS_chr3_1192_subunit -> 634 H+ + 634 Phosphate + 17 L-Glutamine + 33 L-Glutamate + 634 ADP + 10 L-Methionine + 34 L-Serine + 32 L-Alanine + 32 L-Aspartate + 36 Glycine + 16 L-Asparagine + 25 L-Arginine + 5 L-Tryptophan + 21 L-Phenylalanine + 25 L-Lysine + 17 L-Tyrosine + 31 L-Threonine + 7 L-Cysteine + 44 L-Leucine + 9 L-Histidine + 33 L-Valine + 28 L-Proline + 34 L-Isoleucine  (cytoplasm)

14153. PAS_chr3_1194 folding into c
   PAS_chr3_1194_peptide -> PAS_chr3_1194_folding  (cytoplasm)

14154. PAS_chr3_1194 Misfolding
   PAS_chr3_1194_folding -> PAS_chr3_1194_misfolding  (cytoplasm)

14155. PAS_chr3_1194 Misfolding
   PAS_chr3_1194_misfolding -> PAS_chr3_1194_subunit  (cytoplasm)

14156. r_PAS_chr3_1194_subunit_degradation
   596 H2O + 596 ATP + PAS_chr3_1194_subunit -> 596 H+ + 596 Phosphate + 12 L-Glutamine + 31 L-Glutamate + 596 ADP + 13 L-Methionine + 36 L-Serine + 30 L-Alanine + 26 L-Aspartate + 27 Glycine + 15 L-Asparagine + 16 L-Arginine + 9 L-Tryptophan + 24 L-Phenylalanine + 34 L-Lysine + 14 L-Tyrosine + 19 L-Threonine + 6 L-Cysteine + 45 L-Leucine + 14 L-Histidine + 30 L-Valine + 26 L-Proline + 33 L-Isoleucine  (cytoplasm)

14157. PAS_chr3_1197 folding into c
   PAS_chr3_1197_peptide -> PAS_chr3_1197_folding  (cytoplasm)

14158. PAS_chr3_1197 Misfolding
   PAS_chr3_1197_folding -> PAS_chr3_1197_misfolding  (cytoplasm)

14159. PAS_chr3_1197 Misfolding
   PAS_chr3_1197_misfolding -> PAS_chr3_1197_subunit  (cytoplasm)

14160. r_PAS_chr3_1197_subunit_degradation
   287 H2O + 287 ATP + PAS_chr3_1197_subunit -> 287 H+ + 287 Phosphate + 8 L-Glutamine + 15 L-Glutamate + 287 ADP + 6 L-Methionine + 14 L-Serine + 22 L-Alanine + 10 L-Aspartate + 21 Glycine + 9 L-Asparagine + 8 L-Arginine + 10 L-Phenylalanine + 17 L-Lysine + 10 L-Tyrosine + 14 L-Threonine + L-Cysteine + 19 L-Leucine + 3 L-Histidine + 14 L-Valine + 6 L-Proline + 15 L-Isoleucine  (cytoplasm)

14161. PAS_chr3_1201_Post_translation_PSTA_sec_RAC_complex
   PAS_chr3_1201_peptide -> PAS_chr3_1201_translocate_1  (cytoplasm)

14162. PAS_chr3_1201_Post_translation_PSTA_sec_Ssa1_Ydj1_Snl1_complex
   H2O + ATP + PAS_chr3_1201_translocate_1 -> H+ + Phosphate + ADP + PAS_chr3_1201_translocate_2  (cytoplasm)

14163. PAS_chr3_1201_Post_translation_PSTA_sec_SEC61SEC63C_complex
   PAS_chr3_1201_translocate_2 -> PAS_chr3_1201_translocate_3  (cytoplasm)

14164. PAS_chr3_1236_Post_translation_PSTA_sec_RAC_complex
   PAS_chr3_1236_peptide -> PAS_chr3_1236_translocate_1  (cytoplasm)

14165. PAS_chr3_1236_Post_translation_PSTA_sec_Ssa1_Ydj1_Snl1_complex
   H2O + ATP + PAS_chr3_1236_translocate_1 -> H+ + Phosphate + ADP + PAS_chr3_1236_translocate_2  (cytoplasm)

14166. PAS_chr3_1236_Post_translation_PSTA_sec_SEC61SEC63C_complex
   PAS_chr3_1236_translocate_2 -> PAS_chr3_1236_translocate_3  (cytoplasm)

14167. PAS_chr3_1250_Post_translation_PSTA_sec_RAC_complex
   PAS_chr3_1250_peptide -> PAS_chr3_1250_translocate_1  (cytoplasm)

14168. PAS_chr3_1250_Post_translation_PSTA_sec_Ssa1_Ydj1_Snl1_complex
   H2O + ATP + PAS_chr3_1250_translocate_1 -> H+ + Phosphate + ADP + PAS_chr3_1250_translocate_2  (cytoplasm)

14169. PAS_chr3_1250_Post_translation_PSTA_sec_SEC61SEC63C_complex
   PAS_chr3_1250_translocate_2 -> PAS_chr3_1250_translocate_3  (cytoplasm)

14170. PAS_chr3_1255 folding into c
   PAS_chr3_1255_peptide -> PAS_chr3_1255_folding  (cytoplasm)

14171. PAS_chr3_1255 Misfolding
   PAS_chr3_1255_folding -> PAS_chr3_1255_misfolding  (cytoplasm)

14172. PAS_chr3_1255 Misfolding
   PAS_chr3_1255_misfolding -> PAS_chr3_1255_subunit  (cytoplasm)

14173. r_PAS_chr3_1255_subunit_degradation
   287 H2O + 287 ATP + PAS_chr3_1255_subunit -> 287 H+ + 287 Phosphate + 6 L-Glutamine + 13 L-Glutamate + 287 ADP + 5 L-Methionine + 11 L-Serine + 11 L-Alanine + 9 L-Aspartate + 21 Glycine + 14 L-Asparagine + 4 L-Arginine + 2 L-Tryptophan + 16 L-Phenylalanine + 18 L-Lysine + 6 L-Tyrosine + 16 L-Threonine + 7 L-Cysteine + 20 L-Leucine + 4 L-Histidine + 13 L-Valine + 10 L-Proline + 16 L-Isoleucine  (cytoplasm)

14174. PAS_chr4_0005_Post_translation_PSTA_sec_RAC_complex
   PAS_chr4_0005_peptide -> PAS_chr4_0005_translocate_1  (cytoplasm)

14175. PAS_chr4_0005_Post_translation_PSTA_sec_Ssa1_Ydj1_Snl1_complex
   H2O + ATP + PAS_chr4_0005_translocate_1 -> H+ + Phosphate + ADP + PAS_chr4_0005_translocate_2  (cytoplasm)

14176. PAS_chr4_0005_Post_translation_PSTA_sec_SEC61SEC63C_complex
   PAS_chr4_0005_translocate_2 -> PAS_chr4_0005_translocate_3  (cytoplasm)

14177. PAS_chr4_0005_ERNG_NG_OSTC_complex ER N-glycosylation
   2 (Glc)3(GlcNAc)2(Man)9(PP-Dol)1 + PAS_chr4_0005 -> 2 Dolichyl phosphate + PAS_chr4_0005_G3M9  (endoplasmic reticulum)

14178. PAS_chr4_0005_ERNG_FLI_NG_Cwh41p_complex ER Glycan trimming I
   2 H2O + PAS_chr4_0005_G3M9 -> 2 D-Glucose + PAS_chr4_0005_G2M9  (endoplasmic reticulum)

14179. PAS_chr4_0005_ERNG_FLII_NG_Rot2p_complex ER Glycan trimming II
   2 H2O + PAS_chr4_0005_G2M9 -> 2 D-Glucose + PAS_chr4_0005_G1M9  (endoplasmic reticulum)

14180. PAS_chr4_0005_ERNG_FLIII_NG_Rot2p_complex ER Glycan trimming III
   2 H2O + PAS_chr4_0005_G1M9 -> 2 D-Glucose + PAS_chr4_0005_M9  (endoplasmic reticulum)

14181. PAS_chr4_0005_ERNG_FLIV_NG_Mns1p_complex ER demanosylation I
   2 H2O + PAS_chr4_0005_M9 -> 2 D-Mannose + PAS_chr4_0005_M8  (endoplasmic reticulum)

14182. PAS_chr4_0005_M8_COPII_TransM_ERGL1B_sec_Sec12p_Sar1p_Sec23p_Sec24p_Bet1p_Bos1p_complex Pre budding complex forming for soluble proteins
   H2O + GTP + PAS_chr4_0005_M8 -> Phosphate + H+ + GDP + PAS_chr4_0005_M8_COP_coated  (endoplasmic reticulum)

14183. PAS_chr4_0005_M8_COPII_TransM_ERGL1B_sec_Sec12p_Sar1p_Shl23p_Lst1p_Bet1p_Bos1p_complex Pre budding complex forming for soluble proteins
   H2O + GTP + PAS_chr4_0005_M8 -> Phosphate + H+ + GDP + PAS_chr4_0005_M8_COP_coated  (endoplasmic reticulum)

14184. PAS chr4 0005 M9 ERAD misfold sec Kar2p complex
   20 ATP + 20 H2O + PAS_chr4_0005_M9 -> 20 ADP + 20 Phosphate + 20 H+ + PAS_chr4_0005_M9_misf  (endoplasmic reticulum)

14185. PAS chr4 0005 M9 ERAD2B
   PAS_chr4_0005_M9_misf -> PAS_chr4_0005_M9_misf_G1  (endoplasmic reticulum)

14186. PAS_chr4_0005_M9_ER demanosylation_s_ERAD3A_sec_Mns1p_complex
   2 H2O + PAS_chr4_0005_M9_misf_G1 -> 2 D-Mannose + PAS_chr4_0005_M9_misf_G2  (endoplasmic reticulum)

14187. PAS_chr4_0005_M9_ERNG_FL_NG_Htm1p_Pdi1P complex ER demanosylation
   2 H2O + PAS_chr4_0005_M9_misf_G2 -> 2 D-Mannose + PAS_chr4_0005_M9_misf_G3  (endoplasmic reticulum)

14188. PAS chr4 0005 M9 GPImisfoldII
   PAS_chr4_0005_M9_misf_G3 -> PAS_chr4_0005_M9_misf_G4  (endoplasmic reticulum)

14189. PAS_chr4_0005_M9_Survaliancecplx formation of misfoled protein_Yos9p_Hrd3p_Hrd1p_Usa1p_Der1p
   PAS_chr4_0005_M9_misf_G4 -> PAS_chr4_0005_M9_misf_G5  (endoplasmic reticulum)

14190. PAS chr4 0005 M9 cycle accumulation
   PAS_chr4_0005_M9_misf -> PAS_chr4_0005_M9_misf2  (endoplasmic reticulum)

14191. PAS chr4 0005 M9 cycle accumulation sec acc kar2p complex
   200 ATP + 200 H2O + PAS_chr4_0005_M9_misf2 -> 200 ADP + 200 Phosphate + 200 H+ + PAS_chr4_0005_M9_misfolding_acc  (endoplasmic reticulum)

14192. PAS_chr4_0008_Post_translation_PSTA_sec_RAC_complex
   PAS_chr4_0008_peptide -> PAS_chr4_0008_translocate_1  (cytoplasm)

14193. PAS_chr4_0008_Post_translation_PSTA_sec_Ssa1_Ydj1_Snl1_complex
   H2O + ATP + PAS_chr4_0008_translocate_1 -> H+ + Phosphate + ADP + PAS_chr4_0008_translocate_2  (cytoplasm)

14194. PAS_chr4_0008_Post_translation_PSTA_sec_SEC61SEC63C_complex
   PAS_chr4_0008_translocate_2 -> PAS_chr4_0008_translocate_3  (cytoplasm)

14195. PAS_chr4_0008_ERNG_NG_OSTC_complex ER N-glycosylation
   (Glc)3(GlcNAc)2(Man)9(PP-Dol)1 + PAS_chr4_0008 -> Dolichyl phosphate + PAS_chr4_0008_G3M9  (endoplasmic reticulum)

14196. PAS_chr4_0008_ERNG_FLI_NG_Cwh41p_complex ER Glycan trimming I
   H2O + PAS_chr4_0008_G3M9 -> D-Glucose + PAS_chr4_0008_G2M9  (endoplasmic reticulum)

14197. PAS_chr4_0008_ERNG_FLII_NG_Rot2p_complex ER Glycan trimming II
   H2O + PAS_chr4_0008_G2M9 -> D-Glucose + PAS_chr4_0008_G1M9  (endoplasmic reticulum)

14198. PAS_chr4_0008_ERNG_FLIII_NG_Rot2p_complex ER Glycan trimming III
   H2O + PAS_chr4_0008_G1M9 -> D-Glucose + PAS_chr4_0008_M9  (endoplasmic reticulum)

14199. PAS_chr4_0008_ERNG_FLIV_NG_Mns1p_complex ER demanosylation I
   H2O + PAS_chr4_0008_M9 -> D-Mannose + PAS_chr4_0008_M8  (endoplasmic reticulum)

14200. PAS_chr4_0008_M8_COPII_TransM_ERGL1B_sec_Sec12p_Sar1p_Sec23p_Sec24p_Bet1p_Bos1p_complex Pre budding complex forming for soluble proteins
   H2O + GTP + PAS_chr4_0008_M8 -> Phosphate + H+ + GDP + PAS_chr4_0008_M8_COP_coated  (endoplasmic reticulum)

14201. PAS_chr4_0008_M8_COPII_TransM_ERGL1B_sec_Sec12p_Sar1p_Shl23p_Lst1p_Bet1p_Bos1p_complex Pre budding complex forming for soluble proteins
   H2O + GTP + PAS_chr4_0008_M8 -> Phosphate + H+ + GDP + PAS_chr4_0008_M8_COP_coated  (endoplasmic reticulum)

14202. PAS chr4 0008 M9 ERAD misfold sec Kar2p complex
   13 ATP + 13 H2O + PAS_chr4_0008_M9 -> 13 ADP + 13 Phosphate + 13 H+ + PAS_chr4_0008_M9_misf  (endoplasmic reticulum)

14203. PAS chr4 0008 M9 ERAD2B
   PAS_chr4_0008_M9_misf -> PAS_chr4_0008_M9_misf_G1  (endoplasmic reticulum)

14204. PAS_chr4_0008_M9_ER demanosylation_s_ERAD3A_sec_Mns1p_complex
   H2O + PAS_chr4_0008_M9_misf_G1 -> D-Mannose + PAS_chr4_0008_M9_misf_G2  (endoplasmic reticulum)

14205. PAS_chr4_0008_M9_ERNG_FL_NG_Htm1p_Pdi1P complex ER demanosylation
   H2O + PAS_chr4_0008_M9_misf_G2 -> D-Mannose + PAS_chr4_0008_M9_misf_G3  (endoplasmic reticulum)

14206. PAS chr4 0008 M9 GPImisfoldII
   PAS_chr4_0008_M9_misf_G3 -> PAS_chr4_0008_M9_misf_G4  (endoplasmic reticulum)

14207. PAS_chr4_0008_M9_Survaliancecplx formation of misfoled protein_Yos9p_Hrd3p_Hrd1p_Usa1p_Der1p
   PAS_chr4_0008_M9_misf_G4 -> PAS_chr4_0008_M9_misf_G5  (endoplasmic reticulum)

14208. PAS chr4 0008 M9 cycle accumulation
   PAS_chr4_0008_M9_misf -> PAS_chr4_0008_M9_misf2  (endoplasmic reticulum)

14209. PAS chr4 0008 M9 cycle accumulation sec acc kar2p complex
   130 ATP + 130 H2O + PAS_chr4_0008_M9_misf2 -> 130 ADP + 130 Phosphate + 130 H+ + PAS_chr4_0008_M9_misfolding_acc  (endoplasmic reticulum)

14210. PAS_chr4_0021_Post_translation_PSTA_sec_RAC_complex
   PAS_chr4_0021_peptide -> PAS_chr4_0021_translocate_1  (cytoplasm)

14211. PAS_chr4_0021_Post_translation_PSTA_sec_Ssa1_Ydj1_Snl1_complex
   H2O + ATP + PAS_chr4_0021_translocate_1 -> H+ + Phosphate + ADP + PAS_chr4_0021_translocate_2  (cytoplasm)

14212. PAS_chr4_0021_Post_translation_PSTA_sec_SEC61SEC63C_complex
   PAS_chr4_0021_translocate_2 -> PAS_chr4_0021_translocate_3  (cytoplasm)

14213. PAS_chr4_0021_ERNG_NG_OSTC_complex ER N-glycosylation
   (Glc)3(GlcNAc)2(Man)9(PP-Dol)1 + PAS_chr4_0021 -> Dolichyl phosphate + PAS_chr4_0021_G3M9  (endoplasmic reticulum)

14214. PAS_chr4_0021_ERNG_FLI_NG_Cwh41p_complex ER Glycan trimming I
   H2O + PAS_chr4_0021_G3M9 -> D-Glucose + PAS_chr4_0021_G2M9  (endoplasmic reticulum)

14215. PAS_chr4_0021_ERNG_FLII_NG_Rot2p_complex ER Glycan trimming II
   H2O + PAS_chr4_0021_G2M9 -> D-Glucose + PAS_chr4_0021_G1M9  (endoplasmic reticulum)

14216. PAS_chr4_0021_ERNG_FLIII_NG_Rot2p_complex ER Glycan trimming III
   H2O + PAS_chr4_0021_G1M9 -> D-Glucose + PAS_chr4_0021_M9  (endoplasmic reticulum)

14217. PAS_chr4_0021_ERNG_FLIV_NG_Mns1p_complex ER demanosylation I
   H2O + PAS_chr4_0021_M9 -> D-Mannose + PAS_chr4_0021_M8  (endoplasmic reticulum)

14218. PAS_chr4_0021_M8_COPII_TransM_ERGL1B_sec_Sec12p_Sar1p_Sec23p_Sec24p_Bet1p_Bos1p_complex Pre budding complex forming for soluble proteins
   H2O + GTP + PAS_chr4_0021_M8 -> Phosphate + H+ + GDP + PAS_chr4_0021_M8_COP_coated  (endoplasmic reticulum)

14219. PAS_chr4_0021_M8_COPII_TransM_ERGL1B_sec_Sec12p_Sar1p_Shl23p_Lst1p_Bet1p_Bos1p_complex Pre budding complex forming for soluble proteins
   H2O + GTP + PAS_chr4_0021_M8 -> Phosphate + H+ + GDP + PAS_chr4_0021_M8_COP_coated  (endoplasmic reticulum)

14220. PAS chr4 0021 M9 ERAD misfold sec Kar2p complex
   14 ATP + 14 H2O + PAS_chr4_0021_M9 -> 14 ADP + 14 Phosphate + 14 H+ + PAS_chr4_0021_M9_misf  (endoplasmic reticulum)

14221. PAS chr4 0021 M9 ERAD2B
   PAS_chr4_0021_M9_misf -> PAS_chr4_0021_M9_misf_G1  (endoplasmic reticulum)

14222. PAS_chr4_0021_M9_ER demanosylation_s_ERAD3A_sec_Mns1p_complex
   H2O + PAS_chr4_0021_M9_misf_G1 -> D-Mannose + PAS_chr4_0021_M9_misf_G2  (endoplasmic reticulum)

14223. PAS_chr4_0021_M9_ERNG_FL_NG_Htm1p_Pdi1P complex ER demanosylation
   H2O + PAS_chr4_0021_M9_misf_G2 -> D-Mannose + PAS_chr4_0021_M9_misf_G3  (endoplasmic reticulum)

14224. PAS chr4 0021 M9 GPImisfoldII
   PAS_chr4_0021_M9_misf_G3 -> PAS_chr4_0021_M9_misf_G4  (endoplasmic reticulum)

14225. PAS_chr4_0021_M9_Survaliancecplx formation of misfoled protein_Yos9p_Hrd3p_Hrd1p_Usa1p_Der1p
   PAS_chr4_0021_M9_misf_G4 -> PAS_chr4_0021_M9_misf_G5  (endoplasmic reticulum)

14226. PAS chr4 0021 M9 cycle accumulation
   PAS_chr4_0021_M9_misf -> PAS_chr4_0021_M9_misf2  (endoplasmic reticulum)

14227. PAS chr4 0021 M9 cycle accumulation sec acc kar2p complex
   140 ATP + 140 H2O + PAS_chr4_0021_M9_misf2 -> 140 ADP + 140 Phosphate + 140 H+ + PAS_chr4_0021_M9_misfolding_acc  (endoplasmic reticulum)

14228. PAS_chr4_0023 folding into c
   PAS_chr4_0023_peptide -> PAS_chr4_0023_folding  (cytoplasm)

14229. PAS_chr4_0023 Misfolding
   PAS_chr4_0023_folding -> PAS_chr4_0023_misfolding  (cytoplasm)

14230. PAS_chr4_0023 Misfolding
   PAS_chr4_0023_misfolding -> PAS_chr4_0023_subunit  (cytoplasm)

14231. r_PAS_chr4_0023_subunit_degradation
   386 H2O + 386 ATP + PAS_chr4_0023_subunit -> 386 H+ + 386 Phosphate + 11 L-Glutamine + 22 L-Glutamate + 386 ADP + 3 L-Methionine + 23 L-Serine + 16 L-Alanine + 18 L-Aspartate + 18 Glycine + 16 L-Asparagine + 12 L-Arginine + 2 L-Tryptophan + 14 L-Phenylalanine + 18 L-Lysine + 10 L-Tyrosine + 15 L-Threonine + 4 L-Cysteine + 26 L-Leucine + 10 L-Histidine + 30 L-Valine + 9 L-Proline + 21 L-Isoleucine  (cytoplasm)

14232. PAS_chr4_0043 folding into c
   PAS_chr4_0043_peptide -> PAS_chr4_0043_folding  (cytoplasm)

14233. PAS_chr4_0043 Misfolding
   PAS_chr4_0043_folding -> PAS_chr4_0043_misfolding  (cytoplasm)

14234. PAS_chr4_0043 Misfolding
   PAS_chr4_0043_misfolding -> PAS_chr4_0043_subunit  (cytoplasm)

14235. r_PAS_chr4_0043_subunit_degradation
   651 H2O + 651 ATP + PAS_chr4_0043_subunit -> 651 H+ + 651 Phosphate + 11 L-Glutamine + 33 L-Glutamate + 651 ADP + 7 L-Methionine + 20 L-Serine + 48 L-Alanine + 25 L-Aspartate + 48 Glycine + 33 L-Asparagine + 16 L-Arginine + 6 L-Tryptophan + 21 L-Phenylalanine + 33 L-Lysine + 16 L-Tyrosine + 31 L-Threonine + 4 L-Cysteine + 39 L-Leucine + 8 L-Histidine + 40 L-Valine + 23 L-Proline + 40 L-Isoleucine  (cytoplasm)

14236. PAS_chr4_0050 folding into c
   PAS_chr4_0050_peptide -> PAS_chr4_0050_folding  (cytoplasm)

14237. PAS_chr4_0050 Misfolding
   PAS_chr4_0050_folding -> PAS_chr4_0050_misfolding  (cytoplasm)

14238. PAS_chr4_0050 Misfolding
   PAS_chr4_0050_misfolding -> PAS_chr4_0050_subunit  (cytoplasm)

14239. r_PAS_chr4_0050_subunit_degradation
   366 H2O + 366 ATP + PAS_chr4_0050_subunit -> 366 H+ + 366 Phosphate + 14 L-Glutamine + 25 L-Glutamate + 366 ADP + 5 L-Methionine + 17 L-Serine + 23 L-Alanine + 18 L-Aspartate + 8 Glycine + 15 L-Asparagine + 16 L-Arginine + 2 L-Tryptophan + 12 L-Phenylalanine + 20 L-Lysine + 12 L-Tyrosine + 12 L-Threonine + 2 L-Cysteine + 26 L-Leucine + 3 L-Histidine + 19 L-Valine + 16 L-Proline + 18 L-Isoleucine  (cytoplasm)

14240. PAS_chr4_0052_Post_translation_PSTA_sec_RAC_complex
   PAS_chr4_0052_peptide -> PAS_chr4_0052_translocate_1  (cytoplasm)

14241. PAS_chr4_0052_Post_translation_PSTA_sec_Ssa1_Ydj1_Snl1_complex
   H2O + ATP + PAS_chr4_0052_translocate_1 -> H+ + Phosphate + ADP + PAS_chr4_0052_translocate_2  (cytoplasm)

14242. PAS_chr4_0052_Post_translation_PSTA_sec_SEC61SEC63C_complex
   PAS_chr4_0052_translocate_2 -> PAS_chr4_0052_translocate_3  (cytoplasm)

14243. PAS_chr4_0052_ERNG_NG_OSTC_complex ER N-glycosylation
   3 (Glc)3(GlcNAc)2(Man)9(PP-Dol)1 + PAS_chr4_0052 -> 3 Dolichyl phosphate + PAS_chr4_0052_G3M9  (endoplasmic reticulum)

14244. PAS_chr4_0052_ERNG_FLI_NG_Cwh41p_complex ER Glycan trimming I
   3 H2O + PAS_chr4_0052_G3M9 -> 3 D-Glucose + PAS_chr4_0052_G2M9  (endoplasmic reticulum)

14245. PAS_chr4_0052_ERNG_FLII_NG_Rot2p_complex ER Glycan trimming II
   3 H2O + PAS_chr4_0052_G2M9 -> 3 D-Glucose + PAS_chr4_0052_G1M9  (endoplasmic reticulum)

14246. PAS_chr4_0052_ERNG_FLIII_NG_Rot2p_complex ER Glycan trimming III
   3 H2O + PAS_chr4_0052_G1M9 -> 3 D-Glucose + PAS_chr4_0052_M9  (endoplasmic reticulum)

14247. PAS_chr4_0052_ERNG_FLIV_NG_Mns1p_complex ER demanosylation I
   3 H2O + PAS_chr4_0052_M9 -> 3 D-Mannose + PAS_chr4_0052_M8  (endoplasmic reticulum)

14248. PAS_chr4_0052_M8_COPII_TransM_ERGL1B_sec_Sec12p_Sar1p_Sec23p_Sec24p_Bet1p_Bos1p_complex Pre budding complex forming for soluble proteins
   H2O + GTP + PAS_chr4_0052_M8 -> Phosphate + H+ + GDP + PAS_chr4_0052_M8_COP_coated  (endoplasmic reticulum)

14249. PAS_chr4_0052_M8_COPII_TransM_ERGL1B_sec_Sec12p_Sar1p_Shl23p_Lst1p_Bet1p_Bos1p_complex Pre budding complex forming for soluble proteins
   H2O + GTP + PAS_chr4_0052_M8 -> Phosphate + H+ + GDP + PAS_chr4_0052_M8_COP_coated  (endoplasmic reticulum)

14250. PAS chr4 0052 M9 ERAD misfold sec Kar2p complex
   11 ATP + 11 H2O + PAS_chr4_0052_M9 -> 11 ADP + 11 Phosphate + 11 H+ + PAS_chr4_0052_M9_misf  (endoplasmic reticulum)

14251. PAS chr4 0052 M9 ERAD2B
   PAS_chr4_0052_M9_misf -> PAS_chr4_0052_M9_misf_G1  (endoplasmic reticulum)

14252. PAS_chr4_0052_M9_ER demanosylation_s_ERAD3A_sec_Mns1p_complex
   3 H2O + PAS_chr4_0052_M9_misf_G1 -> 3 D-Mannose + PAS_chr4_0052_M9_misf_G2  (endoplasmic reticulum)

14253. PAS_chr4_0052_M9_ERNG_FL_NG_Htm1p_Pdi1P complex ER demanosylation
   3 H2O + PAS_chr4_0052_M9_misf_G2 -> 3 D-Mannose + PAS_chr4_0052_M9_misf_G3  (endoplasmic reticulum)

14254. PAS chr4 0052 M9 GPImisfoldII
   PAS_chr4_0052_M9_misf_G3 -> PAS_chr4_0052_M9_misf_G4  (endoplasmic reticulum)

14255. PAS chr4 0052 M9 sec Ubc6p Ubc7p Hrd1p Hrd3p Der1p complex
   PAS_chr4_0052_M9_misf_G4 -> PAS_chr4_0052_M9_misf_G5  (endoplasmic reticulum)

14256. PAS chr4 0052 M9 ERADM2 sec Ubc6p Ubc7p Doa10p complex
   PAS_chr4_0052_M9_misf_G4 -> PAS_chr4_0052_M9_misf_G5  (endoplasmic reticulum)

14257. PAS chr4 0052 M9 cycle accumulation
   PAS_chr4_0052_M9_misf -> PAS_chr4_0052_M9_misf2  (endoplasmic reticulum)

14258. PAS chr4 0052 M9 cycle accumulation sec acc kar2p complex
   110 ATP + 110 H2O + PAS_chr4_0052_M9_misf2 -> 110 ADP + 110 Phosphate + 110 H+ + PAS_chr4_0052_M9_misfolding_acc  (endoplasmic reticulum)

14259. PAS_chr4_0055_Post_translation_PSTA_sec_RAC_complex
   PAS_chr4_0055_peptide -> PAS_chr4_0055_translocate_1  (cytoplasm)

14260. PAS_chr4_0055_Post_translation_PSTA_sec_Ssa1_Ydj1_Snl1_complex
   H2O + ATP + PAS_chr4_0055_translocate_1 -> H+ + Phosphate + ADP + PAS_chr4_0055_translocate_2  (cytoplasm)

14261. PAS_chr4_0055_Post_translation_PSTA_sec_SEC61SEC63C_complex
   PAS_chr4_0055_translocate_2 -> PAS_chr4_0055_translocate_3  (cytoplasm)

14262. PAS_chr4_0060 folding into c
   PAS_chr4_0060_peptide -> PAS_chr4_0060_folding  (cytoplasm)

14263. PAS_chr4_0060 Misfolding
   PAS_chr4_0060_folding -> PAS_chr4_0060_misfolding  (cytoplasm)

14264. PAS_chr4_0060 Misfolding
   PAS_chr4_0060_misfolding -> PAS_chr4_0060_subunit  (cytoplasm)

14265. r_PAS_chr4_0060_subunit_degradation
   202 H2O + 202 ATP + PAS_chr4_0060_subunit -> 202 H+ + 202 Phosphate + 6 L-Glutamine + 13 L-Glutamate + 202 ADP + 7 L-Methionine + 4 L-Serine + 5 L-Alanine + 7 L-Aspartate + 14 Glycine + 9 L-Asparagine + 6 L-Arginine + L-Tryptophan + 6 L-Phenylalanine + 13 L-Lysine + 6 L-Tyrosine + 6 L-Threonine + 3 L-Cysteine + 12 L-Leucine + 4 L-Histidine + 12 L-Valine + 7 L-Proline + 16 L-Isoleucine  (cytoplasm)

14266. PAS_chr4_0063_Post_translation_PSTA_sec_RAC_complex
   PAS_chr4_0063_peptide -> PAS_chr4_0063_translocate_1  (cytoplasm)

14267. PAS_chr4_0063_Post_translation_PSTA_sec_Ssa1_Ydj1_Snl1_complex
   H2O + ATP + PAS_chr4_0063_translocate_1 -> H+ + Phosphate + ADP + PAS_chr4_0063_translocate_2  (cytoplasm)

14268. PAS_chr4_0063_Post_translation_PSTA_sec_SEC61SEC63C_complex
   PAS_chr4_0063_translocate_2 -> PAS_chr4_0063_translocate_3  (cytoplasm)

14269. PAS_chr4_0063_ERNG_NG_OSTC_complex ER N-glycosylation
   (Glc)3(GlcNAc)2(Man)9(PP-Dol)1 + PAS_chr4_0063 -> Dolichyl phosphate + PAS_chr4_0063_G3M9  (endoplasmic reticulum)

14270. PAS_chr4_0063_ERNG_FLI_NG_Cwh41p_complex ER Glycan trimming I
   H2O + PAS_chr4_0063_G3M9 -> D-Glucose + PAS_chr4_0063_G2M9  (endoplasmic reticulum)

14271. PAS_chr4_0063_ERNG_FLII_NG_Rot2p_complex ER Glycan trimming II
   H2O + PAS_chr4_0063_G2M9 -> D-Glucose + PAS_chr4_0063_G1M9  (endoplasmic reticulum)

14272. PAS_chr4_0063_ERNG_FLIII_NG_Rot2p_complex ER Glycan trimming III
   H2O + PAS_chr4_0063_G1M9 -> D-Glucose + PAS_chr4_0063_M9  (endoplasmic reticulum)

14273. PAS_chr4_0063_ERNG_FLIV_NG_Mns1p_complex ER demanosylation I
   H2O + PAS_chr4_0063_M9 -> D-Mannose + PAS_chr4_0063_M8  (endoplasmic reticulum)

14274. PAS_chr4_0063_M8_COPII_TransM_ERGL1B_sec_Sec12p_Sar1p_Sec23p_Sec24p_Bet1p_Bos1p_complex Pre budding complex forming for soluble proteins
   H2O + GTP + PAS_chr4_0063_M8 -> Phosphate + H+ + GDP + PAS_chr4_0063_M8_COP_coated  (endoplasmic reticulum)

14275. PAS_chr4_0063_M8_COPII_TransM_ERGL1B_sec_Sec12p_Sar1p_Shl23p_Lst1p_Bet1p_Bos1p_complex Pre budding complex forming for soluble proteins
   H2O + GTP + PAS_chr4_0063_M8 -> Phosphate + H+ + GDP + PAS_chr4_0063_M8_COP_coated  (endoplasmic reticulum)

14276. PAS chr4 0063 M9 ERAD misfold sec Kar2p complex
   12 ATP + 12 H2O + PAS_chr4_0063_M9 -> 12 ADP + 12 Phosphate + 12 H+ + PAS_chr4_0063_M9_misf  (endoplasmic reticulum)

14277. PAS chr4 0063 M9 ERAD2B
   PAS_chr4_0063_M9_misf -> PAS_chr4_0063_M9_misf_G1  (endoplasmic reticulum)

14278. PAS_chr4_0063_M9_ER demanosylation_s_ERAD3A_sec_Mns1p_complex
   H2O + PAS_chr4_0063_M9_misf_G1 -> D-Mannose + PAS_chr4_0063_M9_misf_G2  (endoplasmic reticulum)

14279. PAS_chr4_0063_M9_ERNG_FL_NG_Htm1p_Pdi1P complex ER demanosylation
   H2O + PAS_chr4_0063_M9_misf_G2 -> D-Mannose + PAS_chr4_0063_M9_misf_G3  (endoplasmic reticulum)

14280. PAS chr4 0063 M9 GPImisfoldII
   PAS_chr4_0063_M9_misf_G3 -> PAS_chr4_0063_M9_misf_G4  (endoplasmic reticulum)

14281. PAS chr4 0063 M9 sec Ubc6p Ubc7p Hrd1p Hrd3p Der1p complex
   PAS_chr4_0063_M9_misf_G4 -> PAS_chr4_0063_M9_misf_G5  (endoplasmic reticulum)

14282. PAS chr4 0063 M9 ERADM2 sec Ubc6p Ubc7p Doa10p complex
   PAS_chr4_0063_M9_misf_G4 -> PAS_chr4_0063_M9_misf_G5  (endoplasmic reticulum)

14283. PAS chr4 0063 M9 cycle accumulation
   PAS_chr4_0063_M9_misf -> PAS_chr4_0063_M9_misf2  (endoplasmic reticulum)

14284. PAS chr4 0063 M9 cycle accumulation sec acc kar2p complex
   120 ATP + 120 H2O + PAS_chr4_0063_M9_misf2 -> 120 ADP + 120 Phosphate + 120 H+ + PAS_chr4_0063_M9_misfolding_acc  (endoplasmic reticulum)

14285. PAS_chr4_0065 folding into c
   PAS_chr4_0065_peptide -> PAS_chr4_0065_folding  (cytoplasm)

14286. PAS_chr4_0065 Misfolding
   PAS_chr4_0065_folding -> PAS_chr4_0065_misfolding  (cytoplasm)

14287. PAS_chr4_0065 Misfolding
   PAS_chr4_0065_misfolding -> PAS_chr4_0065_subunit  (cytoplasm)

14288. r_PAS_chr4_0065_subunit_degradation
   442 H2O + 442 ATP + PAS_chr4_0065_subunit -> 442 H+ + 442 Phosphate + 12 L-Glutamine + 22 L-Glutamate + 442 ADP + 11 L-Methionine + 17 L-Serine + 26 L-Alanine + 20 L-Aspartate + 25 Glycine + 16 L-Asparagine + 14 L-Arginine + 3 L-Tryptophan + 14 L-Phenylalanine + 26 L-Lysine + 18 L-Tyrosine + 15 L-Threonine + 8 L-Cysteine + 32 L-Leucine + 5 L-Histidine + 19 L-Valine + 16 L-Proline + 22 L-Isoleucine  (cytoplasm)

14289. PAS_chr4_0081 folding into c
   PAS_chr4_0081_peptide -> PAS_chr4_0081_folding  (cytoplasm)

14290. PAS_chr4_0081 Misfolding
   PAS_chr4_0081_folding -> PAS_chr4_0081_misfolding  (cytoplasm)

14291. PAS_chr4_0081 Misfolding
   PAS_chr4_0081_misfolding -> PAS_chr4_0081_subunit  (cytoplasm)

14292. r_PAS_chr4_0081_subunit_degradation
   305 H2O + 305 ATP + PAS_chr4_0081_subunit -> 305 H+ + 305 Phosphate + 7 L-Glutamine + 16 L-Glutamate + 305 ADP + 6 L-Methionine + 14 L-Serine + 12 L-Alanine + 14 L-Aspartate + 19 Glycine + 15 L-Asparagine + 4 L-Arginine + 9 L-Phenylalanine + 17 L-Lysine + 3 L-Tyrosine + 19 L-Threonine + 2 L-Cysteine + 20 L-Leucine + 5 L-Histidine + 28 L-Valine + 5 L-Proline + 21 L-Isoleucine  (cytoplasm)

14293. PAS_chr4_0111_Post_translation_PSTA_sec_RAC_complex
   PAS_chr4_0111_peptide -> PAS_chr4_0111_translocate_1  (cytoplasm)

14294. PAS_chr4_0111_Post_translation_PSTA_sec_Ssa1_Ydj1_Snl1_complex
   H2O + ATP + PAS_chr4_0111_translocate_1 -> H+ + Phosphate + ADP + PAS_chr4_0111_translocate_2  (cytoplasm)

14295. PAS_chr4_0111_Post_translation_PSTA_sec_SEC61SEC63C_complex
   PAS_chr4_0111_translocate_2 -> PAS_chr4_0111_translocate_3  (cytoplasm)

14296. PAS_chr4_0111_ERNG_NG_OSTC_complex ER N-glycosylation
   2 (Glc)3(GlcNAc)2(Man)9(PP-Dol)1 + PAS_chr4_0111 -> 2 Dolichyl phosphate + PAS_chr4_0111_G3M9  (endoplasmic reticulum)

14297. PAS_chr4_0111_ERNG_FLI_NG_Cwh41p_complex ER Glycan trimming I
   2 H2O + PAS_chr4_0111_G3M9 -> 2 D-Glucose + PAS_chr4_0111_G2M9  (endoplasmic reticulum)

14298. PAS_chr4_0111_ERNG_FLII_NG_Rot2p_complex ER Glycan trimming II
   2 H2O + PAS_chr4_0111_G2M9 -> 2 D-Glucose + PAS_chr4_0111_G1M9  (endoplasmic reticulum)

14299. PAS_chr4_0111_ERNG_FLIII_NG_Rot2p_complex ER Glycan trimming III
   2 H2O + PAS_chr4_0111_G1M9 -> 2 D-Glucose + PAS_chr4_0111_M9  (endoplasmic reticulum)